L-arginine biosynthesis III (via N-acetyl-L-citrulline) in Ectocarpus
Subsystem of phaeogem Ectocarpus sp2 MALE, a genome-scale metabolic model of Ectocarpus. It holds 9 reactions and 26 genes.

1. N2-Acetyl-L-ornithine:2-oxoglutarate aminotransferase (ACETYLORNTRANSAM-RXN)
   N-acetyl-L-ornithine + 2-oxoglutarate ⇌ L-glutamate + N-acetyl-L-glutamate 5-semialdehyde  (cytosol)
   Genes: (Ecto_sp2_M_contig4663_10886_1) or (Ecto_sp2_M_contig456_10738_1)

2. N-Acetyl-L-glutamate-5-semialdehyde:NADP+ 5-oxidoreductase (N-ACETYLGLUTPREDUCT-RXN)
   N-acetyl-L-glutamate 5-semialdehyde + NADP+ + phosphate ⇌ H+ + N-acetylglutamyl-phosphate + NADPH  (cytosol)
   Genes: (Ecto_sp2_M_contig5391_11950_1) or (Ecto_sp2_M_contig4507_10666_1)

3. ATP:N-acetyl-L-glutamate 5-phosphotransferase (ACETYLGLUTKIN-RXN)
   N-acetyl-L-glutamate + ATP ⇌ N-acetylglutamyl-phosphate + ADP  (cytosol)
   Genes: (Ecto_sp2_M_contig108_638_1) or (Ecto_sp2_M_contig5391_11950_1)

4. Acetyl-CoA:L-glutamate N-acetyltransferase (N-ACETYLTRANSFER-RXN)
   L-glutamate + acetyl-CoA ⇌ H+ + N-acetyl-L-glutamate + CoA  (cytosol)
   Genes: (Ecto_sp2_M_contig1701_4323_1) or (Ecto_sp2_M_contig16595_4122_1) or (Ecto_sp2_M_contig18672_5001_1) or (Ecto_sp2_M_contig2600_7226_1) or (Ecto_sp2_M_contig15800_3764_1) or (Ecto_sp2_M_contig18672_5001_1 and Ecto_sp2_M_contig16595_4122_1) or (Ecto_sp2_M_contig1701_4323_1 and Ecto_sp2_M_contig15800_3764_1)

5. Carbon-dioxide:L-glutamine amido-ligase (ADP-forming, (CARBPSYN-RXN)
   2 ATP + L-glutamine + hydrogencarbonate + H2O → L-glutamate + carbamoyl phosphate + 2 ADP + phosphate + 2 H+  (cytosol)
   Genes: (Ecto_sp2_M_contig7107_14118_1) or (Ecto_sp2_M_contig250_6953_1) or (Ecto_sp2_M_contig1018_159_1) or (Ecto_sp2_M_contig1018_161_1) or (Ecto_sp2_M_contig1018_160_1) or (Ecto_sp2_M_contig2884_7842_1) or (Ecto_sp2_M_contig17485_4527_1) or (Ecto_sp2_M_contig1018_161_1 and Ecto_sp2_M_contig1018_162_1 and Ecto_sp2_M_contig250_6953_1) or (Ecto_sp2_M_contig18813_5055_1) or (Ecto_sp2_M_contig6450_13347_1 and Ecto_sp2_M_contig10994_783_1 and Ecto_sp2_M_contig17485_4527_1 and Ecto_sp2_M_contig7107_14118_1) or (Ecto_sp2_M_contig10994_783_1 and Ecto_sp2_M_contig7107_14118_1) or (Ecto_sp2_M_contig6450_13347_1) or (Ecto_sp2_M_contig1018_162_1) or (Ecto_sp2_M_contig6450_13347_1 and Ecto_sp2_M_contig17485_4527_1)

6. carbamoyl-phosphate:N2-acetyl-L-ornithine carbamoyltransferase (2.1.3.9-RXN)
   N-acetyl-L-ornithine + carbamoyl phosphate ⇌ H+ + N-acetyl-L-citrulline + phosphate  (cytosol)
   Genes: Ecto_sp2_M_contig61_12902_1

7. N-acetyl-L-citrulline amidohydrolase (RXN-7933)
   N-acetyl-L-citrulline + H2O → L-citrulline + acetate  (cytosol)
   Genes: (Ecto_sp2_M_contig664_13590_1) or (Ecto_sp2_M_contig11212_952_1)

8. L-Citrulline:L-aspartate ligase (AMP-forming) (ARGSUCCINSYN-RXN)
   L-aspartate + L-citrulline + ATP → H+ + L-arginino-succinate + diphosphate + AMP  (cytosol)
   Genes: Ecto_sp2_M_contig1231_1715_1

9. N-(L-Argininosuccinate) arginie-lyase (ARGSUCCINLYA-RXN)
   L-arginino-succinate ⇌ L-arginine + fumarate  (cytosol)
   Genes: Ecto_sp2_M_contig11425_1106_1